Pathway: Sulfur cycle - Microbacterium rhizosphaerae
KEGG pathway mrg01320
Organism: Microbacterium rhizosphaerae (Prokaryotes > Bacteria > Actinomycetota > Microbacterium)
Derived from the reference map by orthology, which does not show that the pathway is active here.
Class: Pathway map

[Assimilatory sulfate reduction, sulfate => H2S (module M00176, partly present)]
1) Sulfate => Adenylyl sulfate. ATP + Sulfate <=> Diphosphate + Adenylyl sulfate (R00529, EC 2.7.7.4). Catalysed by sulfate adenylyltransferase subunit 1: SM116_02185; sulfate adenylyltransferase subunit 2: cysD (SM116_02190).
2) Adenylyl sulfate => 3'-Phosphoadenylyl sulfate. Reaction R00509. No gene is listed for this step.
3) 3'-Phosphoadenylyl sulfate => Sulfite. Thioredoxin + 3'-Phosphoadenylyl sulfate <=> Thioredoxin disulfide + Sulfite + Adenosine 3',5'-bisphosphate (R02021, EC 1.8.4.8). Catalysed by phosphoadenosine phosphosulfate reductase: SM116_02195.
4) Sulfite => Hydrogen sulfide. Hydrogen sulfide + 3 NADP+ + 3 H2O <=> Sulfite + 3 NADPH + 3 H+ (R00858, EC 1.8.1.2). Catalysed by sulfite reductase (NADPH) flavoprotein alpha-component: SM116_10560. Alternatively: Hydrogen sulfide + 6 Oxidized ferredoxin + 3 H2O <=> Sulfite + 6 Reduced ferredoxin + 6 H+ (R00859, EC 1.8.7.1). Catalysed by sulfite reductase (ferredoxin): SM116_02200.

[Further reactions]
  Hydrogen sulfide => L-Cysteine. O-Acetyl-L-serine + Hydrogen sulfide <=> L-Cysteine + Acetate (R00897, EC 2.5.1.47). Catalysed by cysteine synthase: cysK (SM116_06745), cysK (SM116_06750).

[Modules complete in this genome]
  Cysteine biosynthesis, serine => cysteine (M00021)
